Cysteine and methionine metabolism in an organism or community that the file does not name
Subsystem of Model Exported from COBRA Toolbox (emilpaulitz/PCM), a genome-scale metabolic model of an organism or community that the file does not name. It holds 24 reactions and 16 genes.

1. ATP:L-aspartate 4-phosphotransferase (R00480), EC 2.7.2.4
   Adenosine 5-triphosphate + Aspartate → Adenosine 5-diphosphate + Aspartyl-4-phosphate  (chloroplast)
   Genes: ATws_4_1G38020 or ATws_4_3G11090 or ATws_4_4G27160 or ATws_4_5G21050
   Rhea 23776, 23777; KEGG R00480; MetaNetX MNXR96085

2. L-Aspartate-4-semialdehyde:NADP+ oxidoreductase (phosphorylating) (R02291), EC 1.2.1.11
   NADP+ + Orthophosphate + Aspartate 4-semialdehyde ⇌ NADPH + H+, proton + Aspartyl-4-phosphate  (chloroplast)
   Rhea 24284, 24285; KEGG R02291; MetaNetX MNXR96039

3. L-Cysteine:2-oxoglutarate aminotransferase (R00895), EC 2.6.1.1
   alpha-Ketoglutarate, 2-Oxoglutarate + H+, proton + Cysteine ⇌ Glutamate + Mercaptopyruvate  (chloroplast)
   Genes: ATws_4_2G21940 or ATws_4_4G39230
   Rhea 17441, 17442; KEGG R00895; MetaNetX MNXR153293

4. 3-Phosphoserine:2-oxoglutarate aminotransferase (R04173), EC 2.6.1.52
   alpha-Ketoglutarate, 2-Oxoglutarate + O-Phosphoserine ⇌ Glutamate + 3-Phosphohydroxypyruvate  (chloroplast)
   Genes: ATws_4_2G17690 or ATws_4_4G42880
   Rhea 14329, 14330; KEGG R04173; MetaNetX MNXR162393

5. 3-Phospho-D-glycerate:NAD+ 2-oxidoreductase (R01513), EC 1.1.1.95
   NAD+ + 3-Phosphoglycerate ⇌ NADH + H+, proton + 3-Phosphohydroxypyruvate  (chloroplast)
   Genes: ATws_4_1G26530 or ATws_4_3G28620 or ATws_4_4G41490
   Rhea 12641, 12642; KEGG R01513; MetaNetX MNXR102527

6. L-Homoserine:NAD+ oxidoreductase (R01773), EC 1.1.1.3
   NAD+ + Homoserine ⇌ NADH + H+, proton + Aspartate 4-semialdehyde  (chloroplast)
   Genes: ATws_4_1G38020 or ATws_4_4G27160
   Rhea 15757, 15758; KEGG R01773; MetaNetX MNXR100735

7. L-homoserine:NADP+ oxidoreductase (R01775), EC 1.1.1.3
   NADP+ + Homoserine ⇌ NADPH + H+, proton + Aspartate 4-semialdehyde  (chloroplast)
   Genes: ATws_4_1G38020 or ATws_4_4G27160
   Rhea 15761, 15762; KEGG R01775; MetaNetX MNXR100734

8. O-phospho-L-serine:hydrogen-sulfide 2-amino-2-carboxyethyltransferase (R07274), EC 2.5.1.47
   H+, proton + Hydrosulfide + O-Phosphoserine → Orthophosphate + Cysteine  (chloroplast)
   Genes: ATws_4_2G42310
   Rhea 10252, 10253; KEGG R07274; MetaNetX MNXR191292

9. CTH synthase (CTHS_h), EC 2.5.1.48
   Cysteine + O-Phosphohomoserine → Orthophosphate + Cystathionine  (chloroplast)
   Genes: ATws_4_3G10130

10. O-succinyl-L-homoserine succinate-lyase (adding cysteine) (R03260), EC 2.5.1.48
   Cysteine + O-Succinyl-L-homoserine ⇌ Cystathionine + Succinate  (chloroplast)
   Rhea 20397, 20398; KEGG R03260; MetaNetX MNXR104380
   Note: Imported from aragem model, gpr from Uniprot

11. L-serine hydro-lyase (adding homocysteine; L-cystathionine-forming) (R01290), EC 4.2.1.22
   Serine + Homocysteine ⇌ H2O, water + Cystathionine  (chloroplast)
   Rhea 10112, 10113; KEGG R01290; MetaNetX MNXR97019
   Note: Evidence and GPR from Uniprot or BRENDA

12. D-cysteine sulfide-lyase (deaminating; pyruvate-forming) (R01874), EC 4.4.1.15
   H2O, water + D-Cysteine → Ammonia + Pyruvate + H+, proton + Hydrosulfide  (chloroplast)
   Rhea 11268, 11269; KEGG R01874; MetaNetX MNXR96992
   Note: Imported from aragem model, gpr from Uniprot

13. O4-succinyl-L-homoserine:hydrogen sulfide S-(3-amino-3-carboxypropyl)transferase; (R01288), EC 2.5.1.48
   H+, proton + Hydrosulfide + O-Succinyl-L-homoserine → Homocysteine + Succinate  (chloroplast)
   Rhea 27826, 27827; KEGG R01288; MetaNetX MNXR104382
   Note: Imported from aragem model, gpr from Uniprot

14. 5-Methyltetrahydropteroyltri-L-glutamate:L-homocysteine S-methyltransferase (R04405), EC 2.1.1.14
   Homocysteine + 5-Methyltetrahydropteroyltri-L-glutamate → L-Methionine + Tetrahydropteroyltri-L-glutamate  (chloroplast)
   Genes: ATws_4_5G28360
   Rhea 21196, 21197; KEGG R04405; MetaNetX MNXR145603

15. ATP:L-methionine S-adenosyltransferase (R00177), EC 2.5.1.6
   H2O, water + Adenosine 5-triphosphate + L-Methionine → Orthophosphate + Diphosphate, Pyrophosphate + S-Adenosylmethionine  (chloroplast)
   Rhea 21080, 21081; KEGG R00177; MetaNetX MNXR198486
   Note: Evidence and GPR from Uniprot or BRENDA

16. succinyl-CoA:L-homoserine O-succinyltransferase (R01777), EC 2.3.1.46
   H+, proton + Homoserine + Succinyl-CoA ⇌ CoA + O-Succinyl-L-homoserine  (chloroplast)
   Rhea 22008, 22009; KEGG R01777; MetaNetX MNXR188241

17. O-succinyl-L-homoserine succinate-lyase (deaminating; 2-oxobutanoate-forming) (R00999), EC 2.5.1.48
   H2O, water + O-Succinyl-L-homoserine → Ammonia + 2-Oxobutanoate + Succinate  (chloroplast)
   KEGG R00999; MetaNetX MNXR104384
   Note: Imported from aragem model, gpr from Uniprot

18. O3-acetyl-L-serine:hydrogen-sulfide 2-amino-2-carboxyethyltransferase; (R00897), EC 2.5.1.47
   Hydrosulfide + O-Acetyl-L-serine → Acetate + Cysteine  (chloroplast)
   Genes: ATws_4_2G42310
   Rhea 14829, 14830; KEGG R00897; MetaNetX MNXR97007

19. cysteine racemase (R00903), EC 5.1.1.10
   Cysteine → D-Cysteine  (chloroplast)
   Rhea 59272, 59273; KEGG R00903; MetaNetX MNXR106740
   Note: Evidence and GPR from Uniprot or BRENDA

20. S-adenosyl-L-homocysteine hydrolase (R00192), EC 3.13.2.1
   H2O, water + Adenosylhomocysteine → Homocysteine + Adenosine  (chloroplast)
   Rhea 21708, 21709; KEGG R00192; MetaNetX MNXR190611
   Note: Evidence and GPR from Uniprot or BRENDA

21. 3-mercaptopyruvate:sulfide sulfurtransferase (R03105), EC 2.8.1.2
   Mercaptopyruvate + Thioredoxin → Pyruvate + 2 H+, proton + Hydrosulfide + Thioredoxin disulfide  (chloroplast)
   KEGG R03105; MetaNetX MNXR146788
   Note: Evidence and GPR from Uniprot or BRENDA

22. H-Ser kinase (HSerK_h), EC 2.7.1.39
   Adenosine 5-triphosphate + Homoserine → Adenosine 5-diphosphate + H+, proton + O-Phosphohomoserine  (chloroplast)
   Genes: ATws_4_2G17400
   Rhea 13985, 13986; KEGG R01771; MetaNetX MNXR100737

23. O-acetyl-L-serine:thiosulfate 2-amino-2-carboxyethyltransferase (R03132), EC 2.5.1.144
   O-Acetyl-L-serine + Thiosulfate → Acetate + H+, proton + S-Sulfo-L-cysteine  (chloroplast)
   Genes: At3g03630
   Rhea 30891, 30892; KEGG R03132; MetaNetX MNXR152865
   Note: Imported from aragem model, gpr from Uniprot

24. L-serine hydro-lyase (R00590), EC 4.3.1.17
   Serine → H2O, water + Dehydroalanine  (chloroplast)
   Rhea 40663, 40664; KEGG R00590; MetaNetX MNXR104344
   Note: Evidence and GPR from Uniprot or BRENDA